Transport, lysosomal in Homo sapiens (part 2 of 2)
Subsystem of Recon2.v04 (opencobra/cobratoolbox), a genome-scale metabolic model of Homo sapiens. It holds 107 reactions and 29 genes.

21. choline phosphate intracellular transport (CHOLPtl)
   choline phosphate(1-) [cytosol] <=> choline phosphate(1-) [lysosome]
   Note: unknown mechanism for transport - no strong evidence to indicate further lysosomal or golgi metabolism NJ

22. CoA transport in lysosome via diffusion (COAtl)
   CoA [cytosol] <=> CoA [lysosome]
   Evidence: PMID 6313022

23. chondroitin sulfate A transport, extracellular to lysosome (CSPG_Atly)
   chondroitin sulfate A (GalNAc4S-GlcA) proteoglycan [extracellular space] => chondroitin sulfate A (GalNAc4S-GlcA) proteoglycan [lysosome]

24. chondroitin sulfate B transport, extracellular to lysosome (CSPG_Btly)
   chondroitin sulfate B / dermatan sulfate (IdoA2S-GalNAc4S) proteoglycan [extracellular space] => chondroitin sulfate B / dermatan sulfate (IdoA2S-GalNAc4S) proteoglycan [lysosome]

25. chondroitin sulfate C transport, extracellular to lysosome (CSPG_Ctly)
   chondroitin sulfate C (GalNAc6S-GlcA) proteoglycan [extracellular space] => chondroitin sulfate C (GalNAc6S-GlcA) proteoglycan [lysosome]

26. chondroitin sulfate D transport, extracellular to lysosome (CSPG_Dtly)
   chondroitin sulfate D (GlcNAc6S-GlcA2S) proteoglycan [extracellular space] => chondroitin sulfate D (GlcNAc6S-GlcA2S) proteoglycan [lysosome]

27. chondroitin sulfate E transport, extracellular to lysosome (CSPG_Etly)
   chondroitin sulfate E (GalNAc4,6diS-GlcA) proteoglycan [extracellular space] => chondroitin sulfate E (GalNAc4,6diS-GlcA) proteoglycan [lysosome]

28. Cytidine facilated transport from lysosome (CYTDtl)
   Cytidine [lysosome] <=> Cytidine [cytosol]
   Genes: SLC29A3
   Evidence: PMID 12838422, 15701636, 2925670

29. D-alanine transport via proton symport (lysosome) (DALAt2rL)
   H+ [lysosome] + D-alanine [lysosome] <=> H+ [cytosol] + D-alanine [cytosol]
   Genes: SLC36A1
   Evidence: PMID 11390972, 11959859

30. dihydrofolate reversible lysosomal transport (DHFtl)
   7,8-Dihydrofolate [cytosol] <=> 7,8-Dihydrofolate [lysosome]
   Evidence: PMID 11375437

31. digalside hs intracellular transport (DIGALSIDEtl)
   Digalactosylceramide [cytosol] <=> Digalactosylceramide [lysosome]
   Note: unknown mechanism for transport - however must get to other intracellular compartments (e.g. lysosome for degradation) NJ

32. dephospho-CoA transport from lysosome via diffusion (DPCOAtl)
   Dephospho-CoA [lysosome] <=> Dephospho-CoA [cytosol]
   Evidence: PMID 6313022

33. formaldehyde transport via diffusion (lysosomall) (FALDtly)
   formaldehyde [lysosome] <=> formaldehyde [cytosol]

34. L-fucose efflux from lysosome (FUCtly)
   L-fucose [lysosome] => L-fucose [cytosol]
   Evidence: PMID 1751541, 8993166

35. galgluside hs intracellular transport (GALGLUSIDEtl)
   galactosyl glucosyl ceramide [cytosol] <=> galactosyl glucosyl ceramide [lysosome]
   Note: unknown mechanism for transport - however must get to other intracellular compartments (e.g. lysosome for degradation) NJ

36. galactocerebroside intracellular transport (GALSIDEtl)
   D-galactosyl-N-acylsphingosine [cytosol] <=> D-galactosyl-N-acylsphingosine [lysosome]
   Note: unknown mechanism for transport - not known if it is energy dependent or not, recycling and IC transport is important to get it to other areas of the cell NJ

37. galactose efflux from lysosome (GALtly)
   D-Galactose [lysosome] => D-Galactose [cytosol]
   Evidence: PMID 1751541, 8993166

38. globoside intracellular transport (GBSIDEtl)
   globoside [cytosol] <=> globoside [lysosome]
   Note: unknown mechanism for transport - not known if it is energy dependent or not, recycling and IC transport is important to get it to other areas of the cell (e.g. plasma membrane) NJ

39. glucose efflux from lysosome (GLCtly)
   D-glucose [lysosome] => D-glucose [cytosol]
   Evidence: PMID 1751541, 8993166

40. glucuronate transport into lysososme (GLCURtly)
   H+ [cytosol] + D-glucuronate [cytosol] <=> H+ [lysosome] + D-glucuronate [lysosome]
   Genes: SLC17A5
   Evidence: PMID 10581036, 2768261, 2768266
   Note: H symport into lysososome. See PMID: 2768261 and PMID: 10581036 ( for human evidence). Sialic acid storage disorders (due to transporter mutations) require import and export e.g. PMID: 2768266 NJ renamed from GLCURlt to GLCURtly - NCD

41. Glutamate transport, lysosomal (GLUt7l)
   L-glutamate(1-) [lysosome] => L-glutamate(1-) [cytosol]

42. glycine reversible transport via proton symport (lysosome) (GLYt2rL)
   H+ [lysosome] + Glycine [lysosome] <=> H+ [cytosol] + Glycine [cytosol]
   Genes: SLC36A1
   Evidence: PMID 11390972, 11959859

43. guanosine facilated transport from lysosome (GSNtl)
   Guanosine [lysosome] <=> Guanosine [cytosol]
   Genes: SLC29A3
   Evidence: PMID 12838422, 15701636, 2925670

44. hydrogen peroxide lysosomal transport via diffusion (H2O2tly)
   Hydrogen peroxide [cytosol] <=> Hydrogen peroxide [lysosome]
   Evidence: PMID 2989289

45. H2O transport, lysosomal (H2Otly)
   H2O [cytosol] <=> H2O [lysosome]

46. hyaluronan transport, extracellular to lysosome (HAtly), EC 3.2.1.35
   hyaluronan [extracellular space] => hyaluronan [lysosome]

47. heparan sulfate transport, extracellular to lysosome (HSPGtly)
   heparan sulfate proteoglycan [extracellular space] => heparan sulfate proteoglycan [lysosome]

48. hypoxanthine facilated transport from lysosome (HXANtl)
   Hypoxanthine [lysosome] <=> Hypoxanthine [cytosol]
   Genes: SLC29A3
   Evidence: PMID 12838422, 15701636, 2925670

49. iduronate transport into lysososme (IDOURtly)
   H+ [cytosol] + L-iduronate [cytosol] <=> H+ [lysosome] + L-iduronate [lysosome]
   Genes: SLC17A5
   Evidence: PMID 10581036, 2768261, 9852127, 2768266
   Note: H symport into lysososome. See PMID: 2768261 and PMID: 10581036 (for human evidence). Sialic acid storage disorders (due to transporter mutations) require import and export e.g. PMID: 2768266 NJ renamed from GLCURlt to GLCURtly - NCD added IdoA reaction - NCD

50. inosine facilated transport from lysosome (INStl)
   Inosine [lysosome] <=> Inosine [cytosol]
   Genes: SLC29A3
   Evidence: PMID 12838422, 15701636, 2925670

51. keratan sulfate II (core 2) transport, extracellular to lysosome (KSII_CORE2tly)
   keratan sulfate II (core 2-linked) [extracellular space] => keratan sulfate II (core 2-linked) [lysosome]

52. keratan sulfate II (core 4) transport, extracellular to lysosome (KSII_CORE4tly)
   keratan sulfate II (core 4-linked) [extracellular space] => keratan sulfate II (core 4-linked) [lysosome]

53. keratan sulfate I transport, extracellular to lysosome (KSItly)
   keratan sulfate I [extracellular space] => keratan sulfate I [lysosome]

54. lactose transport from cytosol to lysosome (via autophagocytosis) (LCTStl)
   Lactose [cytosol] => Lactose [lysosome]
   Evidence: PMID 3126737

55. mannose efflux from lysosome (MANtly)
   D-Mannose [lysosome] => D-Mannose [cytosol]
   Evidence: PMID 1751541, 8993166

56. Methanol transporter, lysosome (MEOHtly)
   methanol [cytosol] <=> methanol [lysosome]
   Note: diffusion NCD

57. n2m2nmasn transport, extracellular to lysosome (N2M2NMASNtly)
   N-Acetyl-beta-D-glucosaminyl-1,2-alpha-D-mannosyl-1,3-(N-acetyl-beta-D-glucosaminyl-1,2-alpha-D-mannosyl-1,6)-(N-acetyl-beta-D-glucosaminyl-1,4)-beta-D-mannosyl-1,4-N-acetyl-beta-D-glucosaminyl-R [extracellular space] => N-Acetyl-beta-D-glucosaminyl-1,2-alpha-D-mannosyl-1,3-(N-acetyl-beta-D-glucosaminyl-1,2-alpha-D-mannosyl-1,6)-(N-acetyl-beta-D-glucosaminyl-1,4)-beta-D-mannosyl-1,4-N-acetyl-beta-D-glucosaminyl-R [lysosome]

58. D-proline reversible transport via proton symport (lysosome) (PRODt2rL)
   H+ [lysosome] + D-proline [lysosome] <=> H+ [cytosol] + D-proline [cytosol]
   Genes: SLC36A1
   Evidence: PMID 11390972, 11959859
   Note: NCD SAB D form, lyso

59. L-proline reversible transport via proton symport (lysosome) (PROt2rL)
   H+ [lysosome] + L-proline [lysosome] <=> H+ [cytosol] + L-proline [cytosol]
   Genes: SLC36A1
   Evidence: PMID 11390972, 11959859

60. fatty acid intracellular transport (Rtotaltl)
   R total [cytosol] <=> R total [lysosome]
   Note: unknown mechanism for transport - carnitine transporters not found, unknown mechanism intracellularly, however there must be a mechanism for FA transport NJ

61. s2l2fn2m2masn transport, extracellular to lysosome (S2L2FN2M2MASNtly)
   PA6 [extracellular space] => PA6 [lysosome]

62. s2l2n2m2masn transport, extracellular to lysosome (S2L2N2M2MASNtly)
   de-Fuc form of PA6 [extracellular space] => de-Fuc form of PA6 [lysosome]

63. sgalside hs intracellular transport (SGALSIDEtl)
   sulfatide galactocerebroside [cytosol] <=> sulfatide galactocerebroside [lysosome]
   Note: unknown mechanism for transport - however must get to other intracellular compartments (e.g. lysosome for degradation) NJ

64. Sulfate transport (lysosome) (SO4tl)
   sulfate [lysosome] <=> sulfate [cytosol]
   Evidence: PMID 10535998, 15607730

65. sphingosine intracellular transport (SPHINGStl)
   sphingosine(1+) [cytosol] <=> sphingosine(1+) [lysosome]
   Note: unknown mechanism, however sphingosine manages to get in different compartments of cells. NOT presumed to be flip-flop. NJ

66. sphingomyelin intracellular transport (SPHMYLNtl)
   sphingomyelin betaine [cytosol] <=> sphingomyelin betaine [lysosome]
   Evidence: PMID 15907394
   Note: unknown mechanism for transport - however must get to other intracellular compartments (e.g. lysosome for degradation) NJ

67. 5,6,7,8-Tetrahydrofolate transport, diffusion, lysosomal (THFtl)
   5,6,7,8-Tetrahydrofolate [cytosol] <=> 5,6,7,8-Tetrahydrofolate [lysosome]
   Evidence: PMID 11375437

68. thymidine facilated transport from lysosome (THYMDtl)
   Thymidine [lysosome] <=> Thymidine [cytosol]
   Genes: SLC29A3
   Evidence: PMID 12838422, 15701636, 2925670

69. udpacgal intracellular transport (UDPACGALtl)
   UDP-N-acetyl-D-galactosamine(2-) [cytosol] <=> UDP-N-acetyl-D-galactosamine(2-) [lysosome]
   Note: unknown mechanism for transport - there are UDPACGAL-translocators for ER and Golgi, however no info on lysosomal - poor support for this NJ

70. udp intracellular transport (UDPtl)
   UDP [cytosol] <=> UDP [lysosome]
   Note: unknown mechanism for transport - not known if it is energy dependent or not, recycling and IC transport is important to get it to other areas of the cell (e.g. plasma membrane) - translocators have been found for ER and Golgi - none found for lysosome yet so non-mechanistic transporter added - in future this will need to be revised _when_ a translocator is found NJ

71. uridine facilated transport from lysosome (Uritl)
   Uridine [lysosome] <=> Uridine [cytosol]
   Genes: SLC29A3
   Evidence: PMID 12838422, 15701636, 2925670

72. Xylose efflux from lysosome (XYLtly)
   aldehydo-D-xylose [lysosome] => aldehydo-D-xylose [cytosol]
   Evidence: PMID 1751541, 8993166

73. Vesicular transport (r0825)
   L-isoleucine [lysosome] => L-isoleucine [cytosol]
   Evidence: PMID 11004451, 11078698, 11311135, 11742806, 16785209, 911815

74. Vesicular transport (r0925)
   L-threonine [lysosome] => L-threonine [cytosol]
   Evidence: PMID 911815

75. Transport reaction (r0932)
   arachidonate [lysosome] <=> arachidonate [cytosol]
   Evidence: PMID 11023036, 12739169, 12856180, 12883891, 1554704, 18021224, 4553030, 793184, 8725559, 8781017

76. Transport reaction (r0937)
   Hexadecanoate (n-C16:0) [lysosome] <=> Hexadecanoate (n-C16:0) [cytosol]
   Evidence: PMID 11023036, 12739169, 12856180, 12883891, 1554704, 18021224, 4553030, 793184, 8725559, 8781017

77. solute carrier family 27 (fatty acid transporter), member 5  TCDB:4.C.1.1.5 TCDB:4.C.1.1.8 (r0984)
   stearidonic acid C18:4, n-3 [lysosome] <=> stearidonic acid C18:4, n-3 [cytosol]
   Genes: SLC27A5
   Evidence: PMID 11023036, 12739169, 12856180, 12883891, 1554704, 18021224, 4553030, 793184, 8725559, 8781017

78. Vesicular transport (r0986)
   linoleate [lysosome] => linoleate [endoplasmic reticulum]
   Evidence: PMID 11023036, 12739169, 12856180, 12883891, 1554704, 18021224, 4553030, 793184, 8725559, 8781017

79. Vesicular transport (r0987)
   linoleate [lysosome] <=> linoleate [cytosol]
   Evidence: PMID 11023036, 12739169, 12856180, 12883891, 1554704, 18021224, 4553030, 793184, 8725559, 8781017

80. Vesicular transport (r1052)
   cholesterol [lysosome] => cholesterol [cytosol]
   Evidence: PMID 10772724, 12856181

81. Major Facilitator(MFS) TCDB:2.A.18.6.7 (r1059)
   L-argininium(1+) [lysosome] => L-argininium(1+) [cytosol]
   Genes: SLC38A4
   Evidence: PMID 10049700, 10072483, 10391915, 10574970, 11004451, 11311135, 11389679, 11557028, 11564694, 11742812, 11827462, 12117417, 12824232, 12883891, 14574404, 14770310, 15465786, 16082501, 16288981, 17466261, 1904693, 4424190, 6432599, 7690540, 7718542, 9751058, 9759917, 9868191

82. Vesicular transport (r1061)
   L-asparagine [lysosome] => L-asparagine [cytosol]
   Evidence: PMID 11452978

83. Vesicular transport (r1062)
   L-aspartate(1-) [lysosome] => L-aspartate(1-) [cytosol]
   Evidence: PMID 11452978

84. Vesicular transport (r1063)
   L-cysteine [lysosome] => L-cysteine [cytosol]
   Evidence: PMID 911815

85. Postulated transport reaction (r1064)
   L-glutamine [lysosome] => L-glutamine [cytosol]
   Evidence: PMID 11311135, 11742806, 15280038, 16785209, 9829974

86. Vesicular transport (r1067)
   L-histidine [lysosome] => L-histidine [cytosol]
   Evidence: PMID 10049700, 10072483, 10391915, 10574970, 11004451, 11311135, 11389679, 11557028, 11564694, 11742812, 11827462, 12117417, 12824232, 12883891, 14574404, 14770310, 15465786, 16082501, 16288981, 17466261, 1904693, 4424190, 6432599, 7690540, 7718542, 9751058, 9759917, 9868191

87. Vesicular transport (r1068)
   L-leucine [lysosome] => L-leucine [cytosol]
   Evidence: PMID 12930836, 16288981, 911815

88. Transport reaction (r1071)
   L-lysinium(1+) [lysosome] => L-lysinium(1+) [cytosol]
   Evidence: PMID 10049700, 10072483, 10391915, 10574970, 11004451, 11311135, 11389679, 11557028, 11564694, 11742812, 11827462, 12117417, 12824232, 12883891, 14574404, 14770310, 15465786, 16082501, 16288981, 17466261, 1904693, 4424190, 6432599, 7690540, 7718542, 9751058, 9759917, 9868191

89. Transport reaction (r1073)
   L-methionine [lysosome] => L-methionine [cytosol]
   Evidence: PMID 10049700, 10574970, 11389679, 11557028, 11564694, 12824232, 12930836, 14574404, 16288981, 911815

90. Vesicular transport (r1074)
   L-phenylalanine [lysosome] => L-phenylalanine [cytosol]
   Evidence: PMID 10049700, 10574970, 11389679, 11557028, 11564694, 12824232, 14574404

91. Postulated transport reaction (r1076)
   L-serine [lysosome] => L-serine [cytosol]
   Evidence: PMID 11004451, 911815

92. Vesicular transport (r1077)
   L-tryptophan [lysosome] => L-tryptophan [cytosol]
   Evidence: PMID 11004451, 911815

93. Vesicular transport (r1080)
   L-tyrosine [lysosome] => L-tyrosine [cytosol]
   Evidence: PMID 10049700, 10574970, 11389679, 11557028, 11564694, 12824232, 12930836, 14574404, 16288981, 911815

94. Transport reaction (r1130)
   ApoA1 [extracellular space] => ApoA1 [lysosome]
   Evidence: PMID 12006608 Closed in the default model.

95. Vesicular transport (r1140), EC 1.1.1.170
   L-valine [lysosome] => L-valine [cytosol]
   Evidence: PMID 10369263, 11969204, 12837764, 14506130, 7946524

96. Facilitated diffusion (r1150)
   phosphate [lysosome] => phosphate [cytosol]
   Evidence: PMID 8691743

97. Vesicular transport (r1299)
   gamma-linolenate [cytosol] => gamma-linolenate [lysosome]
   Evidence: PMID 11023036, 12739169, 12856180, 12883891, 1554704, 18021224, 4553030, 793184, 8725559, 8781017

98. Vesicular transport (r1298)
   gamma-linolenate [lysosome] => gamma-linolenate [endoplasmic reticulum]
   Evidence: PMID 11023036, 12739169, 12856180, 12883891, 1554704, 18021224, 4553030, 793184, 8725559, 8781017

99. Vesicular transport (r1301)
   octadecenoate (n-C18:1) [lysosome] => octadecenoate (n-C18:1) [endoplasmic reticulum]
   Evidence: PMID 11023036, 12739169, 12856180, 12883891, 1554704, 18021224, 4553030, 793184, 8725559, 8781017

100. Vesicular transport (r1302)
   octadecenoate (n-C18:1) [lysosome] <=> octadecenoate (n-C18:1) [cytosol]
   Evidence: PMID 11023036, 12739169, 12856180, 12883891, 1554704, 18021224, 4553030, 793184, 8725559, 8781017

101. Vesicular transport (r1304)
   Hexadecenoate (n-C16:1) [cytosol] => Hexadecenoate (n-C16:1) [lysosome]
   Evidence: PMID 11023036, 12739169, 12856180, 12883891, 1554704, 18021224, 4553030, 793184, 8725559, 8781017

102. Vesicular transport (r1365)
   alpha-linolenate [cytosol] => alpha-linolenate [lysosome]
   Evidence: PMID 11023036, 12739169, 12856180, 12883891, 1554704, 18021224, 4553030, 793184, 8725559, 8781017

103. Vesicular transport (r1364)
   alpha-linolenate [lysosome] => alpha-linolenate [endoplasmic reticulum]
   Evidence: PMID 11023036, 12739169, 12856180, 12883891, 1554704, 18021224, 4553030, 793184, 8725559, 8781017

104. Vesicular transport (r1368)
   dihomo-gamma-linolenic acid (n-6) [cytosol] => Dihomo-gamma-linolenate [lysosome]
   Evidence: PMID 11023036, 12739169, 12856180, 12883891, 1554704, 18021224, 4553030, 793184, 8725559, 8781017

105. Vesicular transport (r1367)
   Dihomo-gamma-linolenate [lysosome] => Dihomo-gamma-linolenate [endoplasmic reticulum]
   Evidence: PMID 11023036, 12739169, 12856180, 12883891, 1554704, 18021224, 4553030, 793184, 8725559, 8781017

106. Transport of L-Carnosine by hPT3 or hPT4 peptide transporter. (CARhPTtc)
   carnosine [lysosome] => carnosine [cytosol]
   Genes: SLC15A3 or SLC15A4
   Evidence: PMID 16289537, 12905028, 17681807
   Note: hPT3 (human peptide transporter 3) transports histidine and di-peptides from the lysosomes into the cytosol. Co-transports proton, expressed in lung, thymus, spleen and faintly in brain, placenta, liver, adrenal gland and heart (PMID: 12905028). hPT4 expressed in brain, placenta and retina. Transports carnosine and histidine in a proton symport mechanism. (PMID: 12905028).

107. Transport of L-Histidine by hPT3 or hPT4 peptide transporters. (HIShPTtc)
   H+ [lysosome] + L-histidine [lysosome] => H+ [cytosol] + L-histidine [cytosol]
   Genes: SLC15A3 or SLC15A4
   Evidence: PMID 16289537, 12905028, 17681807
   Note: hPT3 (human peptide transporter 3) transports histidine and di-peptides from the lysosomes into the cytosol. Co-transports proton, expressed in lung, thymus, spleen and faintly in brain, placenta, liver, adrenal gland and heart (PMID: 12905028). hPT4 expressed in brain, placenta and retina. Transports carnosine and histidine in a proton symport mechanism. (PMID: 12905028)